A KEGG organism pathway
Organism: Burkholderia sp. MS389 (Prokaryotes > Bacteria > Betaproteobacteria > Burkholderia)
Projected from a reference pathway through KEGG orthologs, so not all of it need apply to this organism.
Only part of this genome's gene assignments is listed here.

## Reactions
- Formamide => Ammonia. Formamide + H2O <=> Formate + Ammonia (R00524, EC 3.5.1.49). Catalysed by formamidase: GJG85_20120.
- alpha-Aminopropiononitrile => Alanine. alpha-Aminopropiononitrile + 2 H2O <=> Alanine + Ammonia (R03542, EC 3.5.5.1). Catalysed by nitrilase: GJG85_03580.
- gamma-Amino-gamma-cyanobutanoate => Glutamate. gamma-Amino-gamma-cyanobutanoate + 2 H2O <=> Glutamate + Ammonia (R01887, EC 3.5.5.1). Catalysed by nitrilase: GJG85_03580.
- L-Asparagine => L-Aspartate. L-Asparagine + H2O <=> L-Aspartate + Ammonia (R00485, EC 3.5.1.1). Catalysed by L-asparaginase: GJG85_09690; L-asparaginase / beta-aspartyl-peptidase: GJG85_17580.
- 3-Cyano-L-alanine => gamma-Glutamyl-beta-cyanoalanine. 3-Cyano-L-alanine + L-Glutamate <=> gamma-Glutamyl-beta-cyanoalanine + H2O (R03970, EC 2.3.2.2). Catalysed by gamma-glutamyltranspeptidase / glutathione hydrolase: GJG85_14200, ggt (GJG85_15245), ggt (GJG85_17670), ggt (GJG85_20705), GJG85_30595.
- 3-Aminopropiononitrile => gamma-Glutamyl-beta-aminopropiononitrile. 3-Aminopropiononitrile + L-Glutamate <=> gamma-Glutamyl-beta-aminopropiononitrile + H2O (R03971, EC 2.3.2.2). Catalysed by gamma-glutamyltranspeptidase / glutathione hydrolase: GJG85_14200, ggt, GJG85_30595.
- Dhurrin => (S)-4-Hydroxymandelonitrile. Dhurrin + H2O <=> (S)-4-Hydroxymandelonitrile + beta-D-Glucose (R10035, EC 3.2.1.21). Catalysed by beta-glucosidase: GJG85_12785, GJG85_17695; beta-glucosidase: GJG85_15590.
- Glycine <=> L-Serine. 5,10-Methylenetetrahydrofolate + Glycine + H2O <=> Tetrahydrofolate + L-Serine (R00945, EC 2.1.2.1). Catalysed by glycine hydroxymethyltransferase: GJG85_03995, GJG85_22700.
- Prunasin => Mandelonitrile. Prunasin + H2O <=> Mandelonitrile + D-Glucose (R02558, EC 3.2.1.21). Catalysed by beta-glucosidase: GJG85_12785, GJG85_17695; beta-glucosidase: GJG85_15590.
- Amygdalin => Prunasin. Prunasin + D-Glucose <=> Amygdalin + H2O (R02985, EC 3.2.1.21). Catalysed by beta-glucosidase: GJG85_12785, GJG85_17695; beta-glucosidase: GJG85_15590.
- Lotaustralin => (2R)-2-Hydroxy-2-methylbutanenitrile. Lotaustralin + H2O <=> (2R)-2-Hydroxy-2-methylbutanenitrile + beta-D-Glucose (R10039, EC 3.2.1.21). Catalysed by beta-glucosidase: GJG85_12785, GJG85_17695; beta-glucosidase: GJG85_15590.
- Linamarin => Acetone cyanohydrin. Linamarin + H2O <=> Acetone cyanohydrin + beta-D-Glucose (R10040, EC 3.2.1.21). Catalysed by beta-glucosidase: GJG85_12785, GJG85_17695; beta-glucosidase: GJG85_15590.

The pathway described above: Cyanoamino acid metabolism - Burkholderia sp. MS389
KEGG pathway burm00460
Class: Metabolism > Metabolism of other amino acids
